Citric Acid Cycle in Pseudomonas alcaligenes NEB 585
Subsystem of EMBL GEMs Pseudomonas alcaligenes NEB 585, a genome-scale metabolic model of Pseudomonas alcaligenes NEB 585. It holds 11 reactions and 16 genes.
The model file names no subsystems; reactions are grouped by the subsystem or pathway that their identifiers have in BiGG, VMH, KEGG or MetaCyc, so a group may be only a fragment of its pathway.

reaction | equation | compartment | EC | gene rule | PMID
Oxoglutarate dehydrogenase (dihydrolipoamide S-succinyltransferase) | CoA + S Succinyldihydrolipoamide => Succinyl-CoA + Dihydrolipoamide | cytosol | 2.3.1.61 | WP_061904349.1 | -
Succinyl-CoA synthetase (ADP-forming) | ATP + CoA + Succinate <=> ADP + Phosphate + Succinyl-CoA | cytosol | 6.2.1.5 | WP_021699801.1 and WP_021699802.1 | -
Fumarase | Fumarate + H2O <=> L-Malate | cytosol | 4.2.1.2 | WP_021700789.1 or WP_061904794.1 | -
Malate dehydrogenase (ubiquinone 8 as acceptor) | L-Malate + Ubiquinone-8 => Oxaloacetate + Ubiquinol-8 | cytosol | - | WP_061905156.1 | -
Citrate synthase | Acetyl-CoA + H2O + Oxaloacetate => Citrate + CoA + H+ | cytosol | 2.3.3.3 | WP_021699793.1 | -
Aconitase | Citrate <=> Isocitrate | cytosol | 4.2.1.3 | WP_061904036.1 | -
Aconitase (half-reaction B, Isocitrate hydro-lyase) | Cis-Aconitate + H2O <=> Isocitrate | cytosol | 4.2.1.3 | WP_061904036.1 | -
Isocitrate dehydrogenase (NADP) | Isocitrate + NADP+ <=> 2-Oxoglutarate + CO2 + NADPH | cytosol | 1.1.1.42 | WP_021700242.1 | -
2-Oxogluterate dehydrogenase | 2-Oxoglutarate + CoA + NAD+ => CO2 + NADH + Succinyl-CoA | cytosol | 2.3.1.61 | WP_021699798.1 and WP_021699800.1 and WP_061904349.1 | -
Aconitase (half-reaction A, Citrate hydro-lyase) | Citrate <=> Cis-Aconitate + H2O | cytosol | 4.2.1.3 | WP_061904036.1 | -
Succinate dehydrogenase | FADH2 + Fumarate => FAD + Succinate | cytosol | 1.3.5.1 | WP_061905082.1 or (WP_021699794.1 and WP_021699795.1 and WP_021699796.1 and WP_021699797.1) | -